One subsystem of Barnesiella_intestinihominis_YIT_11860_SEED_model (LuisSoares/MMinte), a genome-scale metabolic model of Barnesiella intestinihominis YIT 11860: 4 reactions and 3 genes.
The model file names no subsystems; reactions are grouped by the subsystem or pathway that their identifiers have in BiGG, VMH, KEGG or MetaCyc, so a group may be only a fragment of its pathway.

reaction | equation | compartment | EC | gene rule | PMID
rxn04779 | H2O + H+ + Cyromazine <-> NH3 + N-Cyclopropylammeline | cytosol_0 | 3.5.4.- | fig|742726.3.peg.1856 | -
rxn04780 | H2O + H+ + N-Cyclopropylammeline <-> NH3 + N-Cyclopropylammelide | cytosol_0 | 3.5.4.- | fig|742726.3.peg.1856 | -
rxn04781 | H2O + H+ + N-Cyclopropylammelide <-> Cyanuric acid + Cyclopropylamine | cytosol_0 | 3.5.4.- | fig|742726.3.peg.1856 | -
biuret amidohydrolase | H2O + Biuret <-> NH3 + Allophanate | cytosol_0 | 3.5.1.84 | RefSeq.742726.3.ADLE01000001.CDS.685274.685840.rev or fig|742726.3.peg.609 | -

Genes: fig|742726.3.peg.1856, RefSeq.742726.3.ADLE01000001.CDS.685274.685840.rev, fig|742726.3.peg.609

Subsystem: Atrazine degradation